Fructose and mannose metabolism in Ketogulonicigenium vulgare (strain WSH-001)
Subsystem of Path2Models BMID000000142385, a genome-scale metabolic model of Ketogulonicigenium vulgare (strain WSH-001). It holds 13 reactions and 9 genes.
The model assigns no subsystems; reactions are grouped by the KEGG pathway of their KEGG reaction, so a group may be only a fragment of its pathway. Arrows are two-way because the pipeline did not curate directions.

reaction | equation | compartment | EC | gene rule | PMID
D-fructose-1,6-bisphosphate D-glyceraldehyde-3-phosphate-lyase (glycerone-phosphate-forming) | D-fructofuranose 1,6-bisphosphate(4-) <=> D-glyceraldehyde 3-phosphate + glycerone phosphate | intracellular | 4.1.2.13 | KVU_0671 | -
D-glyceraldehyde-3-phosphate aldose-ketose-isomerase | glycerone phosphate <=> D-glyceraldehyde 3-phosphate | intracellular | 5.3.1.1 | KVU_0894 | -
D-Fructose 1-phosphate D-glyceraldehyde-3-phosphate-lyase | D-glyceraldehyde + glycerone phosphate <=> D-fructofuranose 1-phosphate(2-) | intracellular | 4.1.2.13 | KVU_0671 | -
D-Fructose-1,6-bisphosphate 1-phosphohydrolase | H2O + D-fructofuranose 1,6-bisphosphate(4-) <=> beta-D-fructofuranose 6-phosphate(2-) + phosphate | intracellular | 3.1.3.11 | KVU_1985 | -
ATP:D-fructose 6-phosphotransferase | H(+) + ADP + beta-D-fructofuranose 6-phosphate(2-) <=> beta-D-fructofuranose + ATP | intracellular | 2.7.1.1, 2.7.1.4 | KVU_1689 | -
D-mannose-6-phosphate aldose-ketose-isomerase | beta-D-fructofuranose 6-phosphate(2-) <=> D-mannopyranose 6-phosphate(2-) | intracellular | 5.3.1.8 | KVU_2525 | -
Protein-N(pai)-phosphohistidine:sugar N(pai)-phosphotransferase | 2 H(+) + D-mannopyranose 6-phosphate(2-) + Protein histidine <=> D-mannopyranose + Protein N(pi)-phospho-L-histidine | intracellular | 2.7.1.69 | KVU_2564 | -
ATP:D-mannose 6-phosphotransferase | H(+) + D-mannopyranose 6-phosphate(2-) + ADP <=> D-mannopyranose + ATP | intracellular | 2.7.1.1, 2.7.1.7 | KVU_2564 | -
D-mannose 6-phosphate 1,6-phosphomutase | alpha-D-mannose 1-phosphate(2-) <=> D-mannopyranose 6-phosphate(2-) | intracellular | 5.4.2.8 | KVU_2372 | -
ATP:D-fructose-6-phosphate 1-phosphotransferase | H(+) + D-fructofuranose 1,6-bisphosphate(4-) + ADP <=> ATP + beta-D-fructofuranose 6-phosphate(2-) | intracellular | 2.7.1.11 | KVU_1985 | -
diphosphate:D-fructose-6-phosphate 1-phosphotransferase | H(+) + D-fructofuranose 1,6-bisphosphate(4-) + phosphate <=> diphosphate(3-) + beta-D-fructofuranose 6-phosphate(2-) | intracellular | 2.7.1.90 | KVU_1985 | -
GDP-L-fucose:NADP+ 4-oxidoreductase (3,5-epimerizing) | H(+) + GDP-4-dehydro-6-deoxy-alpha-D-mannose(2-) + NADPH <=> GDP-beta-L-fucose(2-) + NADP(+) | intracellular | 1.1.1.271 | KVU_0622 | -
GDP-mannose 4,6-hydro-lyase (GDP-4-dehydro-6-deoxy-D-mannose-forming) | H2O + GDP-4-dehydro-6-deoxy-alpha-D-mannose(2-) <=> GDP-alpha-D-mannose | intracellular | 4.2.1.47 | KVU_0621 | -